# Metabolic pathways - Metarhizium acridum (part 9 of 10)
KEGG pathway maw01100
Organism: Metarhizium acridum (Eukaryotes > Fungi > Ascomycetes > Sordariomycetes)
Derived from the reference map by orthology, which does not show that the pathway is active here.

## Further reactions
* 3,4-Dihydroxymandelate <=> 3-Methoxy-4-hydroxymandelate. S-Adenosyl-L-methionine + 3,4-Dihydroxymandelate <=> S-Adenosyl-L-homocysteine + 3-Methoxy-4-hydroxymandelate (R04887, EC 2.1.1.6). Catalysed by catechol O-methyltransferase: J3458_021404.
* L-Noradrenaline <=> L-Normetanephrine. S-Adenosyl-L-methionine + L-Noradrenaline <=> S-Adenosyl-L-homocysteine + L-Normetanephrine (R02534, EC 2.1.1.6). Catalysed by catechol O-methyltransferase: J3458_021404.
* L-Glutamate 5-semialdehyde <=> L-Glutamate. L-Glutamate 5-semialdehyde + NAD+ + H2O <=> L-Glutamate + NADH + H+ (R00245, EC 1.2.1.88). Catalysed by 1-pyrroline-5-carboxylate dehydrogenase: PUT2.
* 3'-Phosphoadenylyl sulfate <=> Adenylyl sulfate. 3'-Phosphoadenylyl sulfate + H2O <=> Adenylyl sulfate + Orthophosphate (R00508, EC 3.1.3.7). Catalysed by 3'(2'), 5'-bisphosphate nucleotidase: MET22 (19247040), J3458_004602 (90962326).
* D-Galactose <=> D-Galactonate. D-Galactose + Oxygen + H2O <=> D-Galactonate + Hydrogen peroxide (R01098, EC 1.1.3.9). Catalysed by galactose oxidase: J3458_012684 (19250942).
* Arabinan <=> L-Arabinose. Arabinan + H2O <=> Arabinan + L-Arabinose (R01762, EC 3.2.1.55). Catalysed by non-reducing end alpha-L-arabinofuranosidase: ABF1_1 (90961937).
* Lactose <=> alpha-D-Glucose + D-Galactose. Lactose + H2O <=> alpha-D-Glucose + D-Galactose (R01678, EC 3.2.1.23). Catalysed by beta-galactosidase: J3458_000293 (19247652).
* UDP-alpha-D-galactose <=> alpha-D-Galactosyl-(1->3)-1D-myo-inositol. UDP-alpha-D-galactose + myo-Inositol <=> UDP + alpha-D-Galactosyl-(1->3)-1D-myo-inositol (R01192, EC 2.4.1.123). Catalysed by inositol 3-alpha-galactosyltransferase: J3458_001409 (19246401).
* Raffinose <=> Sucrose. Raffinose + H2O <=> D-Galactose + Sucrose (R01103, EC 3.2.1.22). Catalysed by alpha-galactosidase: J3458_016491 (19249447), AGL2 (19249873), J3458_019181 (19253190).
* Raffinose <=> Melibiose. Raffinose + H2O <=> Melibiose + D-Fructose (R02410, EC 3.2.1.26). Catalysed by beta-fructofuranosidase: J3458_013442, INV1.
* Melibiose <=> D-Glucose. Melibiose + H2O <=> D-Galactose + D-Glucose (R01101, EC 3.2.1.22). Catalysed by alpha-galactosidase: J3458_016491, AGL2, J3458_019181.
* Stachyose <=> D-Gal alpha 1->6D-Gal alpha 1->6D-Glucose. Stachyose + H2O <=> D-Gal alpha 1->6D-Gal alpha 1->6D-Glucose + D-Fructose (R03635, EC 3.2.1.26). Catalysed by beta-fructofuranosidase: J3458_013442, INV1.
* D-Gal alpha 1->6D-Gal alpha 1->6D-Glucose <=> D-Galactose. D-Gal alpha 1->6D-Gal alpha 1->6D-Glucose + H2O <=> D-Galactose + Melibiose (R05549, EC 3.2.1.22). Catalysed by alpha-galactosidase: J3458_016491, AGL2, J3458_019181.
* Raffinose <=> Stachyose. Stachyose + H2O <=> Raffinose + D-Galactose (R03634, EC 3.2.1.22). Catalysed by alpha-galactosidase: J3458_016491, AGL2, J3458_019181.
* 1-Alkyl-2-acylglycerol <=> 1-Alkyl-2-acylglycerophosphoethanolamine. CDP-ethanolamine + 1-Alkyl-2-acylglycerol <=> CMP + 1-Alkyl-2-acylglycerophosphoethanolamine (R06364, EC 2.7.8.1). Catalysed by ethanolaminephosphotransferase: EPT1_1, J3458_015508.
* sn-Glycerol 3-phosphate <=> Glycerol. sn-Glycerol 3-phosphate + H2O <=> Glycerol + Orthophosphate (R00841, EC 3.1.3.21). Catalysed by glycerol-1-phosphatase: GPP1_1 (19250485).
* sn-Glycerol 3-phosphate <=> Glycerone phosphate. sn-Glycerol 3-phosphate + NAD+ <=> Glycerone phosphate + NADH + H+ (R00842, EC 1.1.1.8). Catalysed by glycerol-3-phosphate dehydrogenase (NAD+): GPD1_1 (19248269).
* sn-Glycerol 3-phosphate <=> Glycerol. ATP + Glycerol <=> ADP + sn-Glycerol 3-phosphate (R00847, EC 2.7.1.30). Catalysed by glycerol kinase: J3458_000559 (19246958).
* sn-Glycerol 3-phosphate <=> Glycerone phosphate. sn-Glycerol 3-phosphate + FAD <=> Glycerone phosphate + FADH2 (R00848, EC 1.1.5.3). Catalysed by glycerol-3-phosphate dehydrogenase: GUT2_3 (90962602).
* 1-Acyl-sn-glycerol 3-phosphate <=> Acylglycerone phosphate. 1-Acyl-sn-glycerol 3-phosphate + NADP+ <=> Acylglycerone phosphate + NADPH + H+ (R02756, EC 1.1.1.101). Catalysed by 1-acylglycerone phosphate reductase: J3458_000309 (19247665), J3458_017999 (19253469).
* O-Alkylglycerone phosphate <=> 1-Alkyl-sn-glycero-3-phosphate. 1-Alkyl-sn-glycero-3-phosphate + NADP+ <=> O-Alkylglycerone phosphate + NADPH + H+ (R04360, EC 1.1.1.101). Catalysed by 1-acylglycerone phosphate reductase: J3458_000309, J3458_017999.
* 2-Acetyl-1-alkyl-sn-glycero-3-phosphocholine <=> 1-Organyl-2-lyso-sn-glycero-3-phosphocholine. Acetyl-CoA + 1-Organyl-2-lyso-sn-glycero-3-phosphocholine <=> CoA + 2-Acetyl-1-alkyl-sn-glycero-3-phosphocholine (R03437, EC 2.3.1.67). Catalysed by lysophospholipid acyltransferase: ale1_1.
* 1-Organyl-2-lyso-sn-glycero-3-phosphocholine <=> 1-Radyl-2-acyl-sn-glycero-3-phosphocholine. 1-Radyl-2-acyl-sn-glycero-3-phosphocholine + H2O <=> 1-Organyl-2-lyso-sn-glycero-3-phosphocholine + Carboxylate (R07387, EC 3.1.1.4). Catalysed by TAG lipase / steryl ester hydrolase / phospholipase A2 / LPA acyltransferase: TGL5_1; cytosolic phospholipase A2: J3458_020456.
* 2-Acetyl-1-alkyl-sn-glycero-3-phosphocholine <=> 1-Organyl-2-lyso-sn-glycero-3-phosphocholine. 2-Acetyl-1-alkyl-sn-glycero-3-phosphocholine + H2O <=> 1-Organyl-2-lyso-sn-glycero-3-phosphocholine + Acetate (R04452, EC 3.1.1.47). Catalysed by platelet-activating factor acetylhydrolase: J3458_001540 (19248386), J3458_020969 (19248698), J3458_015657 (19251991); platelet-activating factor acetylhydrolase IB subunit alpha: LIS1_1 (19244544), LIS1_2 (19248789).
* 1,2-Diacyl-sn-glycerol <=> Triacylglycerol. Phospholipid + 1,2-Diacyl-sn-glycerol <=> Lysophospholipid + Triacylglycerol (R05333, EC 2.3.1.158). Catalysed by phospholipid:diacylglycerol acyltransferase: LRO1 (19249027).
* 1,2-Diacyl-sn-glycerol <=> Phosphatidate. CTP + 1,2-Diacyl-sn-glycerol <=> CDP + Phosphatidate (R09944, EC 2.7.1.174). Catalysed by diacylglycerol kinase (CTP): DGK1_1 (19247918).
* N-Acetyl-D-glucosamine 6-phosphate <=> D-Glucosamine 6-phosphate. N-Acetyl-D-glucosamine 6-phosphate + H2O <=> D-Glucosamine 6-phosphate + Acetate (R02059, EC 3.5.1.25). Catalysed by N-acetylglucosamine-6-phosphate deacetylase: NAG2_1 (19247811).
* N-Acetyl-D-glucosamine 6-phosphate <=> N-Acetylmuramic acid 6-phosphate. (R)-Lactate + N-Acetyl-D-glucosamine 6-phosphate <=> N-Acetylmuramic acid 6-phosphate + H2O (R08555, EC 4.2.1.126). Catalysed by N-acetylmuramic acid 6-phosphate etherase: J3458_002028 (19245019).
* cis-4-Hydroxy-D-proline <=> 1-Pyrroline-4-hydroxy-2-carboxylate. cis-4-Hydroxy-D-proline + Oxygen <=> 1-Pyrroline-4-hydroxy-2-carboxylate + Hydrogen peroxide (R04221, EC 1.4.3.3). Catalysed by D-amino-acid oxidase: DAO1_1, J3458_000778, IFG3_1.
* 3-(Methylthio)propanoate <=> 1,2-Dihydroxy-5-(methylthio)pent-1-en-3-one. 1,2-Dihydroxy-5-(methylthio)pent-1-en-3-one + Oxygen <=> 3-(Methylthio)propanoate + Formate + CO (R07363, EC 1.13.11.53). Catalysed by 1,2-dihydroxy-3-keto-5-methylthiopentene dioxygenase: ADI1_1.
* 1-Aminocyclopropane-1-carboxylate <=> 2-Oxobutanoate. 1-Aminocyclopropane-1-carboxylate + H2O <=> 2-Oxobutanoate + Ammonia (R00997, EC 3.5.99.7). Catalysed by 1-aminocyclopropane-1-carboxylate deaminase: J3458_011602 (19250256), J3458_014508 (19252603), J3458_020713 (90964086).
* Ethylene oxide <=> Ethylene glycol. Ethylene oxide + H2O <=> Ethylene glycol (R05842, EC 3.3.2.10). Catalysed by soluble epoxide hydrolase / lipid-phosphate phosphatase: J3458_007240 (19248035).
* Methanol <=> Formaldehyde. Methanol + Oxygen <=> Formaldehyde + Hydrogen peroxide (R00608, EC 1.1.3.13). Catalysed by alcohol oxidase: J3458_014404 (19245531).
* Phytic acid <=> 1-Diphosinositol pentakisphosphate. ATP + Phytic acid <=> ADP + 1-Diphosinositol pentakisphosphate (R05799, EC 2.7.4.24). Catalysed by inositol-hexakisphosphate/diphosphoinositol-pentakisphosphate 1-kinase: VIP1_2 (19245696).
* 1-Diphosinositol pentakisphosphate <=> 1D-myo-Inositol 1,5-bis(diphosphate) 2,3,4,6-tetrakisphosphate. ATP + 1-Diphosinositol pentakisphosphate <=> ADP + 1D-myo-Inositol 1,5-bis(diphosphate) 2,3,4,6-tetrakisphosphate (R10548, EC 2.7.4.21). Catalysed by inositol-hexakisphosphate 5-kinase: KCS1_1 (19250110).
* Phytic acid <=> 5-PP-InsP5. ATP + Phytic acid <=> ADP + 5-PP-InsP5 (R09087, EC 2.7.4.21). Catalysed by inositol-hexakisphosphate 5-kinase: KCS1_1.
* 5-PP-InsP5 <=> 1D-myo-Inositol 1,5-bis(diphosphate) 2,3,4,6-tetrakisphosphate. ATP + 5-PP-InsP5 <=> ADP + 1D-myo-Inositol 1,5-bis(diphosphate) 2,3,4,6-tetrakisphosphate (R08964, EC 2.7.4.24). Catalysed by inositol-hexakisphosphate/diphosphoinositol-pentakisphosphate 1-kinase: VIP1_2.
* 1-Acylglycerol <=> 1,2-Diacyl-sn-glycerol. Acyl-CoA + 1-Acylglycerol <=> CoA + 1,2-Diacyl-sn-glycerol (R03755, EC 2.3.1.22). Catalysed by 2-acylglycerol O-acyltransferase 2: DGA1 (19248902).
* 1-Acylglycerol <=> 1,2-Diacyl-sn-glycerol. 2,3-Dehydroacyl-CoA + 1-Acylglycerol <=> CoA + 1,2-Diacyl-sn-glycerol (R03756, EC 2.3.1.22). Catalysed by 2-acylglycerol O-acyltransferase 2: DGA1.
* Lactosylceramide <=> Globotriaosylceramide. H2O + Globotriaosylceramide <=> D-Galactose + Lactosylceramide (R05961, EC 3.2.1.22). Catalysed by alpha-galactosidase: J3458_016491, AGL2, J3458_019181.
* Globotriaosylceramide <=> Globoside. H2O + Globoside <=> N-Acetyl-D-galactosamine + Globotriaosylceramide (R05963, EC 3.2.1.52). Catalysed by hexosaminidase: HEX1_1.
* GM3 <=> GM2. GM2 + H2O <=> GM3 + N-Acetyl-D-galactosamine (R06004, EC 3.2.1.52). Catalysed by hexosaminidase: HEX1_1.
* Pectate <=> D-Galacturonate. Pectate + H2O <=> D-Galacturonate + Pectate (R01982, EC 3.2.1.67). Catalysed by galacturan 1,4-alpha-galacturonidase: J3458_019025.
* Phosphatidylethanolamine <=> Phosphatidate. Phosphatidylethanolamine + H2O <=> Ethanolamine + Phosphatidate (R02051, EC 3.1.4.4). Catalysed by phospholipase D1/2: SPO14_1, J3458_020466.
* CDP-diacylglycerol <=> Phosphatidylglycerophosphate. CDP-diacylglycerol + sn-Glycerol 3-phosphate <=> CMP + Phosphatidylglycerophosphate (R01801, EC 2.7.8.5). Catalysed by CDP-diacylglycerol---glycerol-3-phosphate 3-phosphatidyltransferase: PGS1_2 (19251103).
* Phosphatidylglycerophosphate <=> Phosphatidylglycerol. Phosphatidylglycerophosphate + H2O <=> Phosphatidylglycerol + Orthophosphate (R02029, EC 3.1.3.27). Catalysed by phosphatidylglycerophosphatase: J3458_020827 (19253249).
* CDP-diacylglycerol + Phosphatidylglycerol <=> Cardiolipin. Phosphatidylglycerol + CDP-diacylglycerol <=> Cardiolipin + CMP (R02030, EC 2.7.8.41). Catalysed by cardiolipin synthase (CMP-forming): J3458_003756 (19246202).
* D-Glucose 6-phosphate <=> D-Glucose. ATP + D-Glucose <=> ADP + D-Glucose 6-phosphate (R00299, EC 2.7.1.1). Catalysed by hexokinase: hxk1_1, NAG5_1, hxk1_3, J3458_019820.
* D-Glucose 6-phosphate <=> D-Fructose 6-phosphate (R00771, EC 5.3.1.9). Catalysed by glucose-6-phosphate isomerase: PGI1_2.
* D-Glucose 6-phosphate <=> 1D-myo-Inositol 3-phosphate (R07324, EC 5.5.1.4). Catalysed by myo-inositol-1-phosphate synthase: INO1_1 (19248616).
* D-Ornithine <=> 5-Amino-2-oxopentanoic acid. D-Ornithine + H2O + Oxygen <=> 5-Amino-2-oxopentanoic acid + Ammonia + Hydrogen peroxide (R02457, EC 1.4.3.3). Catalysed by D-amino-acid oxidase: DAO1_1, J3458_000778, IFG3_1.
* D-Ornithine <=> D-Arginine. D-Arginine + H2O <=> D-Ornithine + Urea (R02458, EC 3.5.3.10). Catalysed by guanidinobutyrase / D-arginase: J3458_013212 (19249549), J3458_021089 (19251175).
* Lactosylceramide <=> Glucosylceramide. Lactosylceramide + H2O <=> Glucosylceramide + D-Galactose (R03355, EC 3.2.1.23). Catalysed by beta-galactosidase: J3458_000293.
* Lactosylceramide sulfate <=> Gangliotriaosylceramide-II3 sulfate. Gangliotriaosylceramide-II3 sulfate + H2O <=> Lactosylceramide sulfate + N-Acetyl-D-galactosamine (R12963, EC 3.2.1.52). Catalysed by hexosaminidase: HEX1_1.
* Glutathione <=> Cys-Gly. Glutathione + H2O <=> Cys-Gly + L-Glutamate (R00494, EC 3.4.19.13). Catalysed by gamma-glutamyltranspeptidase / glutathione hydrolase: J3458_016854 (19247174), J3458_005221 (19247863), J3458_004444 (19251692).
* Cys-Gly <=> Glycine + L-Cysteine. Cys-Gly + H2O <=> L-Cysteine + Glycine (R00899, EC 3.4.13.-). Catalysed by Cys-Gly metallodipeptidase DUG1: J3458_004597 (19245391).
* Glutathione <=> (5-L-Glutamyl)-L-amino acid. Glutathione + L-Amino acid <=> Cys-Gly + (5-L-Glutamyl)-L-amino acid (R01262, EC 2.3.2.2). Catalysed by gamma-glutamyltranspeptidase / glutathione hydrolase: J3458_016854, J3458_005221, J3458_004444.
* R-S-Glutathione <=> R-S-Cysteinylglycine. R-S-Glutathione + H2O <=> R-S-Cysteinylglycine + L-Glutamate (R03916, EC 2.3.2.2). Catalysed by gamma-glutamyltranspeptidase / glutathione hydrolase: J3458_016854, J3458_005221, J3458_004444.
* R-S-Cysteinylglycine <=> S-Substituted L-cysteine. R-S-Cysteinylglycine + H2O <=> S-Substituted L-cysteine + Glycine (R04951, EC 3.4.13.-). Catalysed by Cys-Gly metallodipeptidase DUG1: J3458_004597.
* Glutathione disulfide <=> Glutathione. 2 Glutathione + NADP+ <=> Glutathione disulfide + NADPH + H+ (R00115, EC 1.8.1.7). Catalysed by glutathione reductase (NADPH): GLR1 (19249926).
* Glutathione <=> 5-Oxoproline + Cys-Gly. Glutathione <=> Cys-Gly + 5-Oxoproline (R11861, EC 4.3.2.7). Catalysed by glutathione-specific gamma-glutamylcyclotransferase: J3458_003007 (19248063).
* Glutathione disulfide <=> Glutathione. 2 Glutathione + ROOH <=> Glutathione disulfide + H2O + ROH (R12578, EC 1.11.1.27). Catalysed by glutaredoxin/glutathione-dependent peroxiredoxin: PRX1_1 (19253362).
* Dolichyl diphosphate <=> Dolichyl phosphate. Dolichyl diphosphate + H2O <=> Dolichyl phosphate + Orthophosphate (R01004, EC 3.6.1.43). Catalysed by dolichyldiphosphatase: J3458_003604 (19244828).
* Nitroalkane <=> Nitrite. Ethylnitronate + Oxygen + Reduced FMN <=> Acetaldehyde + Nitrite + FMN + H2O (R00025, EC 1.13.12.16). Catalysed by nitronate monooxygenase: J3458_014276 (19254042).
* P1,P3-Bis(5'-adenosyl) triphosphate <=> ADP. P1,P3-Bis(5'-adenosyl) triphosphate + H2O <=> ADP + AMP (R00187, EC 3.6.1.29). Catalysed by bis(5'-adenosyl)-triphosphatase: HNT2 (19250732).
* 4-Hydroxy-2-oxoglutarate <=> Glyoxylate. 4-Hydroxy-2-oxoglutarate <=> Pyruvate + Glyoxylate (R00470, EC 4.1.3.16). Catalysed by 4-hydroxy-2-oxoglutarate aldolase: J3458_014426, J3458_014343, J3458_020054.
* Formamide <=> Ammonia. Formamide + H2O <=> Formate + Ammonia (R00524, EC 3.5.1.49). Catalysed by formamidase: J3458_004440 (19251690).
* Nitrile <=> Ammonia. Nitrile + 2 H2O <=> Carboxylate + Ammonia (R00540, EC 3.5.5.1). Catalysed by nitrilase: J3458_015160, J3458_015209.
* L-Asparagine <=> L-Aspartate. ATP + L-Aspartate + L-Glutamine + H2O <=> AMP + Diphosphate + L-Asparagine + L-Glutamate (R00578, EC 6.3.5.4). Catalysed by asparagine synthase (glutamine-hydrolysing): ASN1_1 (19245477).
* ITP <=> IDP. ITP + H2O <=> IDP + Orthophosphate (R00719, EC 3.6.1.5). Catalysed by Golgi apyrase: YND1_1.
* IDP <=> IMP. IDP + H2O <=> IMP + Orthophosphate (R00961, EC 3.6.1.5). Catalysed by Golgi apyrase: YND1_1.
* ITP <=> IMP. ITP + H2O <=> IMP + Diphosphate (R00720, EC 3.6.1.66). Catalysed by XTP/dITP diphosphohydrolase: HAM1_1.
* ITP <=> IDP. ATP + IDP <=> ADP + ITP (R00722, EC 2.7.4.6). Catalysed by nucleoside-diphosphate kinase: ndk1_1.
* Ethanol <=> Acetaldehyde. Ethanol + NADP+ <=> Acetaldehyde + NADPH + H+ (R00746, EC 1.1.1.2). Catalysed by alcohol dehydrogenase (NADP+): J3458_011787, J3458_013392, J3458_006943.
* Ethanol <=> Acetaldehyde. Ethanol + NAD+ <=> Acetaldehyde + NADH + H+ (R00754, EC 1.1.1.1). Catalysed by S-(hydroxymethyl)glutathione dehydrogenase / alcohol dehydrogenase: FDH1_2, FDH1_1; alcohol dehydrogenase, propanol-preferring: ADH1, J3458_019551.
* 2-(alpha-Hydroxyethyl)thiamine diphosphate <=> Acetaldehyde. Acetaldehyde + Thiamin diphosphate <=> 2-(alpha-Hydroxyethyl)thiamine diphosphate (R00755, EC 4.1.1.1). Catalysed by pyruvate decarboxylase: J3458_018709 (19244413), J3458_020217 (19253344), J3458_006828 (90962632).
* D-Sorbitol <=> D-Fructose. D-Sorbitol + NAD+ <=> D-Fructose + NADH + H+ (R00875, EC 1.1.1.14). Catalysed by L-iditol 2-dehydrogenase: J3458_021243.
* Dolichyl phosphate D-mannose <=> GDP-mannose + Dolichyl phosphate. GDP-mannose + Dolichyl phosphate <=> GDP + Dolichyl phosphate D-mannose (R01009, EC 2.4.1.83). Catalysed by dolichol-phosphate mannosyltransferase: DPM1 (19246579); dolichol phosphate-mannose biosynthesis regulatory protein: dpm2; dolichol-phosphate mannosyltransferase subunit 3: J3458_000807 (19249093).
* D-Ribose <=> D-Ribose 5-phosphate. ATP + D-Ribose <=> ADP + D-Ribose 5-phosphate (R01051, EC 2.7.1.15). Catalysed by ribokinase: J3458_002031 (19245020), RBK1_1 (19246437).
* ADP-ribose <=> D-Ribose 5-phosphate. ADP-ribose + H2O <=> AMP + D-Ribose 5-phosphate (R01054, EC 3.6.1.13, 3.6.1.-). Catalysed by ADP-ribose diphosphatase: YSA1_2 (19248683).
* Nicotinamide-beta-riboside <=> Nicotinamide. Nicotinamide-beta-riboside + H2O <=> Nicotinamide + D-Ribose (R01273, EC 3.2.2.3). Catalysed by uridine nucleosidase: URH1.
* 2-Oxosuccinamate <=> Oxaloacetate. 2-Oxosuccinamate + H2O <=> Oxaloacetate + Ammonia (R00348, EC 3.5.1.3). Catalysed by omega-amidase: J3458_004535.
* Acyl-[acyl-carrier protein] <=> trans-2,3-Dehydroacyl-[acyl-carrier protein]. Acyl-[acyl-carrier protein] + NADP+ <=> trans-2,3-Dehydroacyl-[acyl-carrier protein] + NADPH + H+ (R01404, EC 1.3.1.-). Catalysed by fatty acid synthase subunit beta, fungi type: J3458_020478; mitochondrial enoyl-[acyl-carrier protein] reductase / trans-2-enoyl-CoA reductase: ETR1.
* D-Arabinono-1,4-lactone <=> Dehydro-D-arabinono-1,4-lactone. D-Arabinono-1,4-lactone + Oxygen <=> Dehydro-D-arabinono-1,4-lactone + Hydrogen peroxide (R02715, EC 1.1.3.37). Catalysed by D-arabinono-1,4-lactone oxidase: ALO1_2 (19249189).
* D-Xylose <=> D-Xylonolactone. D-Xylose + NADP+ <=> D-Xylonolactone + NADPH + H+ (R01430, EC 1.1.1.179). Catalysed by D-xylose 1-dehydrogenase (NADP+, D-xylono-1,5-lactone-forming): XYD1 (19250868).
* Deoxycytidine <=> dCMP. dCMP + H2O <=> Deoxycytidine + Orthophosphate (R01664, EC 3.1.3.5, 3.1.3.89). Catalysed by 5'/3'-nucleotidase: J3458_014449; 5'-deoxynucleotidase: J3458_019138.
* Pyridoxal <=> Pyridoxine. Pyridoxine + NADP+ <=> Pyridoxal + NADPH + H+ (R01708, EC 1.1.1.65). Catalysed by pyridoxine 4-dehydrogenase: J3458_002987 (19247489), J3458_005677 (19248119).
* Pyridoxal <=> Pyridoxamine. Pyridoxamine + H2O + Oxygen <=> Pyridoxal + Ammonia + Hydrogen peroxide (R01710, EC 1.4.3.5). Catalysed by pyridoxamine 5'-phosphate oxidase: J3458_020495.
* Pyridoxal <=> Pyridoxine. Pyridoxine + Oxygen <=> Pyridoxal + Hydrogen peroxide (R01711, EC 1.4.3.5). Catalysed by pyridoxamine 5'-phosphate oxidase: J3458_020495.
* (R)-S-Lactoylglutathione <=> (R)-Lactate. (R)-S-Lactoylglutathione + H2O <=> Glutathione + (R)-Lactate (R01736, EC 3.1.2.6). Catalysed by hydroxyacylglutathione hydrolase: GLO2 (19244819).
* O-Acetyl-L-homoserine <=> L-Homoserine. Acetyl-CoA + L-Homoserine <=> CoA + O-Acetyl-L-homoserine (R01776, EC 2.3.1.31). Catalysed by homoserine O-acetyltransferase/O-succinyltransferase: J3458_019131.
* Quinate <=> 3-Dehydroquinate. Quinate + NAD+ <=> 3-Dehydroquinate + NADH + H+ (R01872, EC 1.1.1.24). Catalysed by quinate dehydrogenase: QA3_2 (19248844), QA3_3 (90964081).
* ADP-ribose <=> alpha-D-Ribose 1-phosphate. ADP-ribose + H2O <=> alpha-D-Ribose 1-phosphate + AMP (R01885, EC 3.6.1.21). Catalysed by ADP-sugar diphosphatase: J3458_020950.
* D-Glucosamine <=> D-Glucosamine 6-phosphate. ATP + D-Glucosamine <=> ADP + D-Glucosamine 6-phosphate (R01961, EC 2.7.1.1). Catalysed by hexokinase: hxk1_1, NAG5_1, hxk1_3, J3458_019820.
* D-Glucosamine <=> D-Glucosaminide. D-Glucosamine + D-Glucosaminide <=> D-Glucosaminide + H2O (R01966, EC 3.2.1.165). Catalysed by exo-1,4-beta-D-glucosaminidase: GLS93 (19249451).
* O-Acetyl-L-homoserine <=> L-Homocysteine. O-Acetyl-L-homoserine + Thiosulfate + Thioredoxin + H+ <=> L-Homocysteine + Sulfite + Thioredoxin disulfide + Acetate (R02026). Catalysed by cystathionine gamma-synthase: STR2, J3458_004558.
* Imidazole-4-acetaldehyde <=> Imidazole-4-acetate. Imidazole-4-acetaldehyde + NAD+ + H2O <=> Imidazole-4-acetate + NADH + H+ (R04065, EC 1.2.1.3). Catalysed by aldehyde dehydrogenase (NAD+): ALD5_1, J3458_005072, ALD2_5, ALD2_1, ALD2_8, J3458_013129, J3458_004954.
* D-Mannitol 1-phosphate <=> D-Fructose 6-phosphate. D-Mannitol 1-phosphate + NAD+ <=> D-Fructose 6-phosphate + NADH + H+ (R00758, EC 1.1.1.17). Catalysed by mannitol-1-phosphate 5-dehydrogenase: J3458_005016 (19244590).
* 5alpha-Pregnane-3,20-dione <=> Progesterone. 5alpha-Pregnane-3,20-dione + NADP+ <=> Progesterone + NADPH + H+ (R02208, EC 1.3.1.22). Catalysed by 3-oxo-5-alpha-steroid 4-dehydrogenase 3 / polyprenol reductase: J3458_007119.
* Arachidonate <=> Phosphatidylcholine. Phosphatidylcholine + H2O <=> 1-Acyl-sn-glycero-3-phosphocholine + Arachidonate (R01317, EC 3.1.1.4). Catalysed by TAG lipase / steryl ester hydrolase / phospholipase A2 / LPA acyltransferase: TGL5_1; cytosolic phospholipase A2: J3458_020456.
* 14,15-EET <=> 14,15-DHET. 14,15-EET + H2O <=> 14,15-DHET (R07108, EC 3.3.2.10). Catalysed by soluble epoxide hydrolase / lipid-phosphate phosphatase: J3458_007240.
* 11,12-EET <=> 11,12-DHET. 11,12-EET + H2O <=> 11,12-DHET (R07109, EC 3.3.2.10). Catalysed by soluble epoxide hydrolase / lipid-phosphate phosphatase: J3458_007240.
* 8,9-EET <=> 8,9-DHET. 8,9-EET + H2O <=> 8,9-DHET (R07110, EC 3.3.2.10). Catalysed by soluble epoxide hydrolase / lipid-phosphate phosphatase: J3458_007240.
* 5,6-EET <=> 5,6-DHET. 5,6-EET + H2O <=> 5,6-DHET (R07111, EC 3.3.2.10). Catalysed by soluble epoxide hydrolase / lipid-phosphate phosphatase: J3458_007240.
* Nicotinamide-beta-riboside <=> Nicotinamide D-ribonucleotide. Nicotinamide D-ribonucleotide + H2O <=> Nicotinamide-beta-riboside + Orthophosphate (R02323, EC 3.1.3.5, 3.1.3.-). Catalysed by 5'/3'-nucleotidase: J3458_014449; IMP and pyridine-specific 5'-nucleotidase: ISN1_1; pyrimidine and pyridine-specific 5'-nucleotidase: SDT1.
* Nicotinamide D-ribonucleotide <=> NAD+. NAD+ + H2O <=> AMP + Nicotinamide D-ribonucleotide (R00103, EC 3.6.1.22). Catalysed by NAD+ diphosphatase: NPY1_1.
* Nicotinamide D-ribonucleotide <=> NAD+. ATP + Nicotinamide D-ribonucleotide <=> Diphosphate + NAD+ (R00137, EC 2.7.7.1, 2.7.7.18). Catalysed by nicotinamide mononucleotide adenylyltransferase: NMA1_1; nicotinamide-nucleotide adenylyltransferase: VPS11_1.
* L-Rhamnono-1,4-lactone <=> L-Rhamnonate. L-Rhamnono-1,4-lactone + H2O <=> L-Rhamnonate (R03772, EC 3.1.1.65). Catalysed by L-rhamnono-1,4-lactonase: LRA2 (19248143).
* L-Rhamnonate <=> 2-Dehydro-3-deoxy-L-rhamnonate. L-Rhamnonate <=> 2-Dehydro-3-deoxy-L-rhamnonate + H2O (R03774, EC 4.2.1.90). Catalysed by L-rhamnonate dehydratase: J3458_004975 (19245090).
* 2-Dehydro-3-deoxy-L-rhamnonate <=> (S)-Lactaldehyde. 2-Dehydro-3-deoxy-L-rhamnonate <=> (S)-Lactaldehyde + Pyruvate (R02261, EC 4.1.2.53). Catalysed by 2-keto-3-deoxy-L-rhamnonate aldolase: J3458_005824 (90962608).
* Deoxycytidine <=> Deoxyuridine. Deoxycytidine + H2O <=> Deoxyuridine + Ammonia (R02485, EC 3.5.4.5). Catalysed by cytidine deaminase: J3458_002966.
* Deoxyuridine <=> dUMP. dUMP + H2O <=> Deoxyuridine + Orthophosphate (R02102, EC 3.1.3.5, 3.1.3.89). Catalysed by 5'/3'-nucleotidase: J3458_014449; 5'-deoxynucleotidase: J3458_019138.
* Cinnamoyl-CoA <=> trans-Cinnamate. ATP + trans-Cinnamate + CoA <=> AMP + Diphosphate + Cinnamoyl-CoA (R02255, EC 6.2.1.12). Catalysed by 4-coumarate--CoA ligase: J3458_012864.
* (R)-S-Lactoylglutathione <=> Methylglyoxal. (R)-S-Lactoylglutathione <=> Glutathione + Methylglyoxal (R02530, EC 4.4.1.5). Catalysed by lactoylglutathione lyase: GLO1 (19246985).
* N-Trimethyl-2-aminoethylphosphonate <=> CMP-N-trimethyl-2-aminoethylphosphonate. CTP + N-Trimethyl-2-aminoethylphosphonate <=> Diphosphate + CMP-N-trimethyl-2-aminoethylphosphonate (R02590, EC 2.7.7.15). Catalysed by choline-phosphate cytidylyltransferase: PCT1_1.
* beta-D-Fructose 6-phosphate <=> alpha-D-Glucose 6-phosphate. alpha-D-Glucose 6-phosphate <=> beta-D-Fructose 6-phosphate (R02740, EC 5.3.1.9). Catalysed by glucose-6-phosphate isomerase: PGI1_2.
* 2-Deoxy-D-ribose 5-phosphate <=> D-Glyceraldehyde 3-phosphate. 2-Deoxy-D-ribose 5-phosphate <=> D-Glyceraldehyde 3-phosphate + Acetaldehyde (R01066, EC 4.1.2.4). Catalysed by deoxyribose-phosphate aldolase: J3458_018950 (19246243).
* 2-Deoxy-D-ribose 5-phosphate <=> Deoxyribose. 2-Deoxy-D-ribose 5-phosphate + ADP <=> Deoxyribose + ATP (R02750, EC 2.7.1.15). Catalysed by ribokinase: J3458_002031, RBK1_1.
* 3-Oxoacyl-[acyl-carrier protein] <=> (3R)-3-Hydroxyacyl-[acyl-carrier protein]. (3R)-3-Hydroxyacyl-[acyl-carrier protein] + NADP+ <=> 3-Oxoacyl-[acyl-carrier protein] + NADPH + H+ (R02767, EC 1.1.1.100). Catalysed by 3-oxoacyl-[acyl-carrier protein] reductase: J3458_004906, J3458_012806, ARP2_4, J3458_021760.
* XTP <=> Xanthosine 5'-phosphate. XTP + H2O <=> Xanthosine 5'-phosphate + Diphosphate (R02720, EC 3.6.1.66). Catalysed by XTP/dITP diphosphohydrolase: HAM1_1.
* Pantetheine <=> Pantetheine 4'-phosphate. ATP + Pantetheine <=> ADP + Pantetheine 4'-phosphate (R02971, EC 2.7.1.33). Catalysed by type II pantothenate kinase: J3458_009341.
* Leukotriene B4 <=> Leukotriene A4. Leukotriene A4 + H2O <=> Leukotriene B4 (R03057, EC 3.3.2.6). Catalysed by leukotriene-A4 hydrolase: LAP2_1 (19244644).
* 3-Mercaptolactate <=> Mercaptopyruvate. 3-Mercaptolactate + NAD+ <=> Mercaptopyruvate + NADH + H+ (R03104, EC 1.1.1.27). Catalysed by L-lactate dehydrogenase: J3458_021167, J3458_021195.
* O-Acetyl-L-homoserine <=> L-Cystathionine. O-Acetyl-L-homoserine + L-Cysteine <=> L-Cystathionine + Acetate (R03217, EC 2.5.1.48). Catalysed by cystathionine gamma-synthase: STR2, J3458_004558.
* 4-Trimethylammoniobutanal <=> 4-Trimethylammoniobutanoate. 4-Trimethylammoniobutanal + NAD+ + H2O <=> 4-Trimethylammoniobutanoate + NADH + H+ (R03283, EC 1.2.1.3). Catalysed by aldehyde dehydrogenase (NAD+): ALD5_1, J3458_005072, ALD2_5, ALD2_1, ALD2_8, J3458_013129, J3458_004954.
* Pseudouridine <=> Pseudouridine 5'-phosphate. ATP + Pseudouridine <=> ADP + Pseudouridine 5'-phosphate (R03315, EC 2.7.1.83). Catalysed by pseudouridylate synthase / pseudouridine kinase: J3458_003053.
* N6,N6,N6-Trimethyl-L-lysine <=> (3S)-3-Hydroxy-N6,N6,N6-trimethyl-L-lysine. N6,N6,N6-Trimethyl-L-lysine + 2-Oxoglutarate + Oxygen <=> (3S)-3-Hydroxy-N6,N6,N6-trimethyl-L-lysine + Succinate + CO2 (R03451, EC 1.14.11.8). Catalysed by trimethyllysine dioxygenase: J3458_020840 (19253262).
* 2-Carboxy-2,5-dihydro-5-oxofuran-2-acetate <=> 2-Oxo-2,3-dihydrofuran-5-acetate. 2-Carboxy-2,5-dihydro-5-oxofuran-2-acetate <=> 2-Oxo-2,3-dihydrofuran-5-acetate + CO2 (R03470, EC 4.1.1.44). Catalysed by 4-carboxymuconolactone decarboxylase: J3458_014277 (19254043).
* 3'-AMP <=> Adenosine. 3'-AMP + H2O <=> Adenosine + Orthophosphate (R01562, EC 3.1.3.6). Catalysed by 5'/3'-nucleotidase: J3458_014449.
* 3'-UMP <=> Uridine. 3'-UMP + H2O <=> Uridine + Orthophosphate (R01877, EC 3.1.3.6). Catalysed by 5'/3'-nucleotidase: J3458_014449.
* Cyanate <=> Carbamate. Cyanate + H+ + HCO3- <=> CO2 + Carbamate (R03546, EC 4.2.1.104). Catalysed by cyanate lyase: cyn1 (19246816).
* Carbamate <=> Carbamoyl phosphate. ATP + Carbamate <=> ADP + Carbamoyl phosphate (R01395, EC 6.3.5.5). Catalysed by carbamoyl-phosphate synthase large subunit: CPA2_1; carbamoyl-phosphate synthase small subunit: CPA1_2; carbamoyl-phosphate synthase / aspartate carbamoyltransferase: URA2_1.
* D-Allose 6-phosphate <=> D-Allulose 6-phosphate (R09030, EC 5.3.1.6). Catalysed by ribose 5-phosphate isomerase B: DERI1_1.
* Linoleate <=> Phosphatidylcholine. Phosphatidylcholine + H2O <=> 1-Acyl-sn-glycero-3-phosphocholine + Linoleate (R07064, EC 3.1.1.4). Catalysed by TAG lipase / steryl ester hydrolase / phospholipase A2 / LPA acyltransferase: TGL5_1; cytosolic phospholipase A2: J3458_020456.
* Glutaminyl-tRNA <=> L-Glutamine. ATP + L-Glutamine + tRNA(Gln) <=> AMP + Diphosphate + Glutaminyl-tRNA (R03652, EC 6.1.1.18). Catalysed by glutaminyl-tRNA synthetase: GLN4_1 (19248559), GLN4_3 (19253219).
* 5,6-Dihydroxyindole <=> Indole-5,6-quinone. 2 5,6-Dihydroxyindole + Oxygen <=> 2 Indole-5,6-quinone + 2 H2O (R04884, EC 1.14.18.1). Catalysed by tyrosinase: J3458_000472, J3458_022097, J3458_005087, J3458_015295, J3458_021163, J3458_021199.
